One subsystem of The Consensus Genome-Scale Metabolic Model of Yeast (SysBioChalmers/yeast-GEM), a genome-scale metabolic model of Saccharomyces cerevisiae S288C: 10 reactions and 7 genes.

1. aldehyde dehydrogenase (tryptophol, NAD), EC 1.1.1.-, 1.1.1.1, 1.1.1.284
   H+ + indol-3-ylacetaldehyde + NADH → NAD + tryptophol  (cytoplasm)
   Genes: ADH5 or SFA1 or ADH1
   Evidence: PMID 12702265

2. aldehyde dehydrogenase (tryptophol, NAD), EC 1.1.1.1
   H+ + indol-3-ylacetaldehyde + NADH → NAD + tryptophol  (mitochondrion)
   Genes: ADH4 or ADH3
   Evidence: PMID 12499363

3. formaldehyde dehydrogenase, EC 1.1.1.-, 1.1.1.1, 1.1.1.284
   formaldehyde + glutathione + NAD → H+ + NADH + S-formylglutathione  (cytoplasm)
   Genes: SFA1

4. tyrosine transaminase, EC 2.6.1.39, 2.6.1.57
   3-(4-hydroxyphenyl)pyruvate + L-glutamate ⇌ 2-oxoglutarate + L-tyrosine  (cytoplasm)
   Genes: ARO8
   Evidence: PMID 9491082, 9491083

5. tyrosine transaminase, EC 2.6.1.1
   3-(4-hydroxyphenyl)pyruvate + L-glutamate → 2-oxoglutarate + L-tyrosine  (peroxisome)
   Genes: AAT2

6. acid phosphatase / phosphotransferase
   H2O + O(4)-phospho-L-tyrosine → L-tyrosine + phosphate  (cytoplasm)
   Note: added after the Biolog update (PR #149); rhea:30863;O(4)-phospho-L-tyrosine_P Source

7. 4-Hydroxyphenylpyruvate:oxygen oxidoreductase (hydroxylating,decarboxylating), EC 1.13.11.27
   3-(4-hydroxyphenyl)pyruvate + oxygen → CO2 + homogentisate  (cytoplasm)
   Note: added after the Biolog update (PR #149); rhea:16189;L-tyrosine_N Source

8. Homogentisate:oxygen 1,2-oxidoreductase (decyclizing), EC 1.13.11.5
   oxygen + homogentisate → H+ + 4-maleylacetoacetate  (cytoplasm)
   Note: added after the Biolog update (PR #149); rhea:15449;L-tyrosine_N Source

9. 4-Maleylacetoacetate cis-trans-isomerase, EC 5.2.1.2
   4-maleylacetoacetate → 4-fumarylacetoacetate  (cytoplasm)
   Note: added after the Biolog update (PR #149); rhea:14817;L-tyrosine_N Source

10. 4-fumarylacetoacetate fumarylhydrolase, EC 3.7.1.2
   H2O + 4-fumarylacetoacetate → fumarate + H+ + acetoacetate  (cytoplasm)
   Note: added after the Biolog update (PR #149); rhea:10244;L-tyrosine_N Source

Genes: ADH5, SFA1, ADH1, ADH4, ADH3, ARO8, AAT2

Subsystem: Tyrosine metabolism